# beta-Lactam resistance - Neisseria meningitidis WUE 2594 (serogroup A)
KEGG pathway nmw01501
Organism: Neisseria meningitidis WUE 2594 (serogroup A) (Prokaryotes > Bacteria > Betaproteobacteria > Neisseria)
The steps and any description are KEGG's general ones. This genome's genes are matched to them by orthology.
Class: Human Diseases > Drug resistance: antimicrobial

Interactions and regulation (reference wiring, genes placed by orthology):
- porB activates beta-Lactam antibiotics.
- beta-Lactam antibiotics inhibits ponA, penA and the complex of mtrD + mtrC + mtrE/NMAA_1449 [tolC].
- beta-Lactam antibiotics indirectly activates NMAA_1569 [ampG].
- NMAA_1569 [ampG] indirectly activates nagZ.

Genes:
- porB (NMAA_0115): major outer-membrane protein P.IB (protein IB; PIB; porin) [K18133]
- NMAA_1569: putative AmpG-like permease [K08218]
- nagZ (NMAA_0373): beta-hexosaminidase(N-acetyl-beta-glucosaminidase;beta-N-acetylhexosaminidase) [K01207; EC 3.2.1.52]
- mtrC (NMAA_1427): membrane fusion protein MtrC [K03585]
- mtrD (NMAA_1426): drug efflux transport protein MtrD [K18138]
- mtrE (NMAA_1425): outer-membrane lipoprotein MtrE [K18139]
- NMAA_1449: putative TolC outer membrane protein [K12340]
- ponA (NMAA_0336): penicillin-binding protein 1A (PBP-1a; PBP1a) [includes: penicillin-insensitive transglycosylase (peptidoglycan TGase) and penicillin-sensitive transpeptidase (DD-transpeptidase) [K05366; EC 2.4.99.28, 3.4.16.4]
- penA (NMAA_1522): penicillin-binding protein 2 (PBP-2) [K03587; EC 3.4.16.4]
